iCfel (maureencarey/paradigm): Fatty acid oxidation
Organism: an organism or community that the file does not name
4 reactions.
The model file names no subsystems; reactions are grouped by the subsystem or pathway that their identifiers have in BiGG, VMH, KEGG or MetaCyc, so a group may be only a fragment of its pathway.

1. Trans-2-enoyl-CoA reductase (NADPH) (C16:0) (ACOAR7mc), EC 1.3.1.38, 1.3.1.8
   H+ + Trans-Hexadec-2-enoyl-CoA + Nicotinamide adenine dinucleotide phosphate - reduced → Nicotinamide adenine dinucleotide phosphate + Palmitoyl-CoA (n-C16:0CoA)  (cytoplasm)
   Rhea 36145, 36146; KEGG R01278; MetaNetX MNXR95375

2. Trans-2-enoyl-CoA reductase (NADPH) (C6:0) (ACOAR2mc), EC 1.3.1.8
   H+ + Trans-Hex-2-enoyl-CoA + Nicotinamide adenine dinucleotide phosphate - reduced → Hexanoyl-CoA (n-C6:0CoA) + Nicotinamide adenine dinucleotide phosphate  (cytoplasm)
   MetaNetX MNXR95370

3. Trans-2-enoyl-CoA reductase (NADPH) (C10:0) (ACOAR4mc), EC 1.3.1.8
   Trans-Dec-2-enoyl-CoA + H+ + Nicotinamide adenine dinucleotide phosphate - reduced → Decanoyl-CoA (n-C10:0CoA) + Nicotinamide adenine dinucleotide phosphate  (cytoplasm)
   MetaNetX MNXR95372

4. Trans-2-enoyl-CoA reductase (NADPH) (C12:0) (ACOAR5mc), EC 1.3.1.38, 1.3.1.8
   Trans-Dodec-2-enoyl-CoA + H+ + Nicotinamide adenine dinucleotide phosphate - reduced → Dodecanoyl-CoA (n-C12:0CoA) + Nicotinamide adenine dinucleotide phosphate  (cytoplasm)
   Rhea 44967, 44964; KEGG R03856; MetaNetX MNXR95373